A KEGG organism pathway
Organism: Brachyspira pilosicoli P43/6/78 (Prokaryotes > Bacteria > Spirochaetota > Brachyspira)
Projected from a reference pathway through KEGG orthologs, so not all of it need apply to this organism.
Only part of this genome's gene assignments is listed here.

[Reactions]
Fumarate <=> (S)-Malate. (S)-Malate <=> Fumarate + H2O (R01082, EC 4.2.1.2). Catalysed by fumarate hydratase subunit alpha: BPP43_08755; fumarate hydratase subunit beta: BPP43_08750.
Acetoacetyl-CoA => Acetyl-CoA. 2 Acetyl-CoA <=> CoA + Acetoacetyl-CoA (R00238, EC 2.3.1.9). Catalysed by acetyl-CoA C-acetyltransferase: BPP43_07555, BPP43_11975.
Acetyl-CoA => Pyruvate. 2 Reduced ferredoxin + Acetyl-CoA + CO2 + 2 H+ <=> 2 Oxidized ferredoxin + Pyruvate + CoA (R01196, EC 1.2.7.1, 1.2.7.11). Catalysed by pyruvate ferredoxin oxidoreductase alpha subunit: BPP43_10400; pyruvate ferredoxin oxidoreductase gamma subunit: BPP43_10395; 2-oxoglutarate/2-oxoacid ferredoxin oxidoreductase subunit alpha: BPP43_07680; 2-oxoglutarate/2-oxoacid ferredoxin oxidoreductase subunit beta: BPP43_07675.
Pyruvate => Oxaloacetate. ATP + Pyruvate + HCO3- <=> ADP + Orthophosphate + Oxaloacetate (R00344, EC 6.4.1.1). Catalysed by pyruvate carboxylase subunit B: BPP43_02865.
Succinyl-CoA => 2-Oxoglutarate. 2 Reduced ferredoxin + Succinyl-CoA + CO2 + 2 H+ <=> 2 Oxidized ferredoxin + 2-Oxoglutarate + CoA (R01197, EC 1.2.7.11, 1.2.7.3). Catalysed by 2-oxoglutarate/2-oxoacid ferredoxin oxidoreductase subunit alpha: BPP43_07680; 2-oxoglutarate/2-oxoacid ferredoxin oxidoreductase subunit beta: BPP43_07675; 2-oxoglutarate ferredoxin oxidoreductase subunit delta: BPP43_07685; 2-oxoglutarate ferredoxin oxidoreductase subunit gamma: BPP43_07670.
2-Oxoglutarate => Isocitrate. Isocitrate + NADP+ <=> 2-Oxoglutarate + CO2 + NADPH + H+ (R00267, EC 1.1.1.42). Catalysed by isocitrate dehydrogenase: BPP43_01190.
Isocitrate => cis-Aconitate. Isocitrate <=> cis-Aconitate + H2O (R01900, EC 4.2.1.3). Catalysed by aconitate hydratase: BPP43_01185.
cis-Aconitate => Citrate. Citrate <=> cis-Aconitate + H2O (R01325, EC 4.2.1.3). Catalysed by aconitate hydratase: BPP43_01185.
Formate + Tetrahydrofolate => 10-Formyltetrahydrofolate. Tetrahydrofolate + Formate + ATP <=> ADP + Orthophosphate + 10-Formyltetrahydrofolate (R00943, EC 6.3.4.3). Catalysed by formate--tetrahydrofolate ligase: BPP43_06745.
10-Formyltetrahydrofolate => 5,10-Methenyltetrahydrofolate. 5,10-Methenyltetrahydrofolate + H2O <=> 10-Formyltetrahydrofolate + H+ (R01655, EC 3.5.4.9). Catalysed by methylenetetrahydrofolate dehydrogenase (NADP+) / methenyltetrahydrofolate cyclohydrolase: BPP43_08910.
5,10-Methenyltetrahydrofolate => 5,10-Methylenetetrahydrofolate. 5,10-Methylenetetrahydrofolate + NADP+ <=> 5,10-Methenyltetrahydrofolate + NADPH (R01220, EC 1.5.1.5). Catalysed by methylenetetrahydrofolate dehydrogenase (NADP+) / methenyltetrahydrofolate cyclohydrolase: BPP43_08910.
Fumarate <=> Succinate. Fumarate + Coenzyme M + Coenzyme B <=> Succinate + Coenzyme M 7-mercaptoheptanoylthreonine-phosphate heterodisulfide (R10660, EC 1.3.4.1). Catalysed by fumarate reductase (CoM/CoB) subunit A: BPP43_04180.
Acetyl-CoA <=> Acetyl phosphate. Acetyl-CoA + Orthophosphate <=> CoA + Acetyl phosphate (R00230, EC 2.3.1.8). Catalysed by phosphate acetyltransferase: BPP43_04200.

Name of this pathway: Carbon fixation pathways in prokaryotes - Brachyspira pilosicoli P43/6/78
KEGG pathway bpip00720
Class: Metabolism > Energy metabolism
